One subsystem of model (cdalldorf/coralme), a genome-scale metabolic model of Pseudomonas aeruginosa PAO1: 7 reactions and 8 genes.
The model file names no subsystems; reactions are grouped by the subsystem or pathway that their identifiers have in BiGG, VMH, KEGG or MetaCyc, so a group may be only a fragment of its pathway.

1. Glutaminase, EC 1.4.1.13, 1.4.7.1, 3.5.1.2, 3.5.1.38, 4.3.3.6, 6.3.4.2, 6.3.5.2, 6.3.5.4, 6.3.5.5
   L-Glutamine + H2O → L-Glutamate + Ammonium  (periplasm)
   Genes: ansB

2. Glutamine synthetase, EC 6.3.1.2
   ATP + L-Glutamate + Ammonium → ADP + L-Glutamine + H+ + Phosphate  (cytosol)
   Genes: glnA

3. Glutaminase, EC 1.4.1.13, 1.4.7.1, 3.5.1.2, 3.5.1.38, 4.3.3.6, 6.3.4.2, 6.3.5.2, 6.3.5.4, 6.3.5.5
   L-Glutamine + H2O → L-Glutamate + Ammonium  (cytosol)
   Genes: PA1638 or ansB

4. Glutamate Decarboxylase, EC 4.1.1.15, 4.1.1.19
   L-Glutamate + H+ → 4-Aminobutanoate + CO2  (cytosol)
   Genes: speA

5. Glutamate dehydrogenase  NAD, EC 1.4.1.2, 1.4.1.3, 1.4.1.4
   L-Glutamate + H2O + NAD+ → 2-Oxoglutarate + H+ + NADH + Ammonium  (cytosol)
   Genes: gdhB

6. Glutamate synthase  NADH2, EC 1.4.1.14, 1.4.1.13
   2-Oxoglutarate + L-Glutamine + H+ + NADH → 2 L-Glutamate + NAD+  (cytosol)
   Genes: PA0440 or (gltD and gltB)

7. Glutamate synthase (NADPH), EC 1.4.1.13, 1.4.1.14
   2-Oxoglutarate + L-Glutamine + H+ + NADPH → 2 L-Glutamate + NADP+  (cytosol)
   Genes: PA0440 or (gltD and gltB)

Genes: glnA, speA, gdhB, PA1638, ansB, PA0440, gltD, gltB

Subsystem: Glutamate metabolism